One subsystem of iMA945 (opencobra/m_model_collection), a genome-scale metabolic model of an organism or community that the file does not name: 17 reactions.
The model file names no subsystems; reactions are grouped by the subsystem or pathway that their identifiers have in BiGG, VMH, KEGG or MetaCyc, so a group may be only a fragment of its pathway.

reaction | equation | compartment | EC | gene rule | PMID
Alanyl-tRNA synthetase | trnaala + atp + ala-L → ppi + alatrna + amp | cytoplasm | 6.1.1.7 | - | -
Arginyl-tRNA synthetase | atp + arg-L + trnaarg → ppi + argtrna + amp | cytoplasm | 6.1.1.19 | - | -
Aspartyl-tRNA synthetase | trnaasp + atp + asp-L → ppi + asptrna + amp | cytoplasm | 6.1.1.12, 6.1.1.23 | - | -
Cysteinyl-tRNA synthetase | trnacys + cys-L + atp → ppi + cystrna + amp | cytoplasm | 6.1.1.15, 6.1.1.16 | - | -
Methionyl-tRNA formyltransferase | mettrna + 10fthf → h + fmettrna + thf | cytoplasm | 2.1.2.9 | - | -
Glycyl-tRNA synthetase | trnagly + atp + gly → ppi + glytrna + amp | cytoplasm | 6.1.1.14 | - | -
Histidyl-tRNA synthetase | his-L + atp + trnahis → ppi + histrna + amp | cytoplasm | 6.1.1.21 | - | -
Isoleucyl-tRNA synthetase | ile-L + atp + trnaile → ppi + iletrna + amp | cytoplasm | 6.1.1.5 | - | -
Leucyl-tRNA synthetase | leu-L + trnaleu + atp → ppi + leutrna + amp | cytoplasm | 6.1.1.4 | - | -
Lysyl-tRNA synthetase | trnalys + atp + lys-L → ppi + lystrna + amp | cytoplasm | 6.1.1.6 | - | -
Phenylalanyl-tRNA synthetase | trnaphe + atp + phe-L → ppi + phetrna + amp | cytoplasm | 6.1.1.20 | - | -
Prolyl-tRNA synthetase | pro-L + trnapro + atp → ppi + protrna + amp | cytoplasm | 6.1.1.15 | - | -
Seryl-tRNA synthetase | ser-L + atp + trnaser → ppi + sertrna + amp | cytoplasm | 6.1.1.11 | - | -
Seryl-tRNA synthetase (selenocystein) | ser-L + trnasecys + atp → ppi + sertrna(sec) + amp | cytoplasm | 6.1.1.11 | - | -
selenocysteine synthase | selnp + sertrna(sec) → pi + h + sectrna | cytoplasm | 2.9.1.1 | - | -
Threonyl-tRNA synthetase | thr-L + trnathr + atp → ppi + thrtrna + amp | cytoplasm | 6.1.1.3 | - | -
tyrosyl-tRNA synthetase | trnatyr + atp + tyr-L → ppi + tyrtrna + amp | cytoplasm | 6.1.1.1 | - | -

Subsystem: tRNA charging